One subsystem of B2M13 (sirno/niche_expansion_data), a genome-scale metabolic model of an organism or community that the file does not name: 5 reactions and 3 genes.
The model file names no subsystems; reactions are grouped by the subsystem or pathway that their identifiers have in BiGG, VMH, KEGG or MetaCyc, so a group may be only a fragment of its pathway.

1. Menaquinone:FAD oxidoreductase
   FADH2 + Menaquinone 8 -> FAD + Menaquinol 8  (cytosol)
   Genes: SEED_fig_6666666_289157_peg_2216

2. Formate Dehydrogenase (menaquinone-8) (periplasm) 2 protons, EC 1.2.2.1
   3 H+ [cytosol] + Menaquinone 8 [cytosol] + Formate [periplasm] -> Menaquinol 8 [cytosol] + CO2 [periplasm] + 2 H+ [periplasm]
   Genes: SEED_fig_6666666_289157_peg_2987

3. Quinon:iron(III) oxidoreductase
   2 Fe3+ [extracellular space] + Ubiquinol [cytosol] -> 2 Fe2+ [extracellular space] + 2 H+ [extracellular space] + Ubiquinone [cytosol]

4. Ferredoxin NADH linked hydrogenase
   3 H+ + NADH + Ferredoxin (reduced form 4:2) -> 2 H2 + NAD+ + Ferredoxin (oxidized form 4:2)  (cytosol)
   Genes: SEED_fig_6666666_289157_peg_2209

5. NADH dehydrogenase
   3 H+ [cytosol] + NADH [cytosol] + Ubiquinone [cytosol] -> NAD+ [cytosol] + 2 H+ [extracellular space] + Ubiquinol [cytosol]
   Genes: SEED_fig_6666666_289157_peg_2209

Genes: SEED_fig_6666666_289157_peg_2216, SEED_fig_6666666_289157_peg_2987, SEED_fig_6666666_289157_peg_2209

Subsystem: Energy Metabolism